AGORA2 Corynebacterium argentoratense CNM 46305 c1: Thiamine metabolism
Organism: Corynebacterium argentoratense CNM 46305 c1
8 reactions and 6 genes.

- 5-amino-1-(5-phospho-D-ribosyl)imidazole + H2O → 4-Amino-5-hydroxymethyl-2-methylpyrimidine + glycolaldehyde + 0.5 O2 + phosphate in the cytosol. 4-amino-5-hydroxymethyl-2-methylpyrimidine synthetase, encoded by VE31_RS01905. MetaNetX MNXR80464.
- 4-Amino-5-hydroxymethyl-2-methylpyrimidine + ATP → 4-Amino-2-methyl-5-phosphomethylpyrimidine + ADP + H+ in the cytosol. hydroxymethylpyrimidine kinase (ATP) (EC 2.7.1.49), encoded by VE31_RS03925. MetaNetX MNXR2985.
- 4-Amino-2-methyl-5-phosphomethylpyrimidine + ATP → 2-Methyl-4-amino-5-hydroxymethylpyrimidine diphosphate + ADP in the cytosol. phosphomethylpyrimidine kinase (EC 2.7.4.7), encoded by VE31_RS03925. MetaNetX MNXR69768.
- 5-amino-1-(5-phospho-D-ribosyl)imidazole + H2O + NAD+ → 4-Amino-2-methyl-5-phosphomethylpyrimidine + 2 Formate + 3 H+ + NADH in the cytosol. 4-amino-2-methyl-5-phosphomethylpyrimidine synthetase, no gene assigned. MetaNetX MNXR68362.
- Glycine + O2 → Hydrogen peroxide + Iminoglycine in the cytosol. Glycine oxidase (EC 1.4.3.19), encoded by VE31_RS03930. MetaNetX MNXR94114.
- Glycine + H2O + O2 → glyoxylate + Hydrogen peroxide + Ammonium in the cytosol. Glycine oxidase (EC 1.4.3.19, 1.4.3.3), encoded by VE31_RS03930.
- ATP + L-cysteine + 1-deoxy-D-xylulose 5-phosphate + L-tyrosine → 4-Hydroxy-benzyl alcohol + 4-Methyl-5-(2-phosphoethyl)-thiazole + L-alanine + AMP + CO2 + H2O + H+ + Diphosphate in the cytosol. thiazole phosphate synthesis, encoded by unknown genes and VE31_RS03945 and VE31_RS03940 and VE31_RS06170 and unknown gene. MetaNetX MNXR69971.
- ATP + Thiamin → AMP + H+ + Thiamine diphosphate in the cytosol. Thiamin Pyrophosphokinase (Ec 2.7.6.2), no gene assigned. KEGG R00619; MetaNetX MNXR104886.

Genes: VE31_RS01905, VE31_RS03930, VE31_RS03925, VE31_RS03945, VE31_RS03940, VE31_RS06170